One subsystem of AGORA 1.03 Lactobacillus reuteri SD2112, ATCC 55730, a genome-scale metabolic model of Lactobacillus reuteri SD2112, ATCC 55730: 7 reactions and 2 genes.

- H2O + O-Phospho-4-hydroxy-L-threonine -> 4-Hydroxy-L-threonine + phosphate in the cytosol. 4-Hydroxy-L-threonine synthase (EC 4.2.3, 4.2.3.1), encoded by 491077.3.peg.399.
- 2-Amino-3-oxo-4-phosphonooxybutyrate + H+ -> 3-Amino-2-oxopropyl phosphate + CO2 in the cytosol. 4-hydroxythreonine-4-phosphate dehydrogenase, no gene assigned.
- D-Erythrose 4-phosphate + H2O + NAD+ <-> 4-Phospho-D-erythronate + 2 H+ + NADH in the cytosol. Erythrose 4-phosphate dehydrogenase (EC 1.2.1.72), encoded by 491077.3.peg.1056.
- ATP + Pyridoxal -> ADP + H+ + Pyridoxal 5-phosphate in the cytosol. Pyridoxal Kinase (EC 2.7.1.35), no gene assigned.
- ATP + Pyridoxine -> ADP + H+ + Pyridoxine 5-phosphate in the cytosol. Pyridoxine Kinase (EC 2.7.1.35), no gene assigned.
- O2 + Pyridoxine 5-phosphate -> Hydrogen peroxide + Pyridoxal 5-phosphate in the cytosol. Pyridoxine 5-Phosphate Oxidase, no gene assigned.
- NAD+ + Pyridoxine 5-phosphate -> H+ + NADH + Pyridoxal 5-phosphate in the cytosol. pyridoxine 5-phosphate oxidase (anaerboic, no gene assigned.

Subsystem: Vitamin B6 metabolism